SRR9275410.asm1 (Gibbons-Lab/2021_microbiome_course_data): genome-scale metabolic model of an organism or community that the file does not name
File SRR9275410.asm1.xml.gz in the GitHub repository Gibbons-Lab/2021_microbiome_course_data.
Description: This model was built with CarveMe version 1.5.1

The model has 1993 reactions, 1244 metabolites and 531 genes. Metabolites by compartment: cytosol 856, extracellular space 199, periplasm 189.
The model file names no subsystems; reactions are grouped by the subsystem or pathway that their identifiers have in BiGG, VMH, KEGG or MetaCyc, so a group may be only a fragment of its pathway.

Subsystems (reactions, genes):
- Exchange and demand reactions: 198, 0
- Transport, Inner Membrane: 187, 93
- Transport: 152, 105
- Alternate Carbon Metabolism: 105, 74
- Cofactor and Prosthetic Group Biosynthesis: 86, 67
- Glycerophospholipid metabolism: 85, 9
- Nucleotide Salvage Pathway: 75, 42
- PHAs Metabolism: 73, 1
- Fatty Acid Metabolism: 63, 12
- Transport, Outer Membrane Porin: 61, 1
- Cell Envelope Biosynthesis: 46, 22
- Transport, extracellular: 44, 30
- Amino Acid Metabolism: 41, 24
- Reactions with no subsystem: 41, 25
- Inorganic Ion Transport and Metabolism: 37, 36
- Membrane Lipid Metabolism: 33, 4
- Arginine and proline metabolism: 29, 19
- Purine and Pyrimidine Biosynthesis: 29, 32
- Methionine Metabolism: 28, 19
- Glycolysis / Gluconeogenesis: 23, 24
- Tyrosine, Tryptophan, and Phenylalanine Metabolism: 20, 23
- Valine, leucine, and isoleucine metabolism: 18, 16
- Butanoate metabolism: 16, 9
- Threonine and Lysine Metabolism: 16, 20
- Histidine metabolism: 16, 13
- Cofactor and Prosthetic Group Metabolism: 16, 15
- Citric Acid Cycle: 14, 16
- Nucleotide Metabolism: 14, 14
- Pentose phosphate pathway: 14, 12
- Cysteine Metabolism: 13, 13
- Oxidative Phosphorylation: 13, 18
- Starch and sucrose metabolism: 13, 11
- Folate Metabolism: 13, 13
- Pyruvate metabolism: 12, 15
- ATP-driven transport: 12, 15
- Amino acids and related molecules: 12, 9
- Murein Recycling: 11, 8
- Glycine and Serine Metabolism: 11, 13
- Purine metabolism: 11, 9
- Glycine, serine and threonine metabolism: 10, 8
- Transport, Outer Membrane: 9, 0
- Polyprenyl Metabolism: 8, 3
- Metabolite Repair: 8, 1
- Alanine and Aspartate Metabolism: 7, 12
- Secondary transporters: 7, 4
- Fatty acid activation: 7, 6
- Glutamate metabolism: 7, 12
- Nucleotides and nucleic acids: 7, 3
- Lipid Metabolism: 6, 3
- Vitamins and Cofactor Biosynthesis: 6, 1
- Fructose and mannose metabolism: 5, 2
- Redox Metabolism: 5, 4
- Carbohydrates and related molecules: 5, 5
- Pyrimidine metabolism: 5, 3
- Folate biosynthesis: 5, 3
- Carbohydrate Metabolism: 5, 2
- Alanine, aspartate and glutamate metabolism: 4, 2
- Methylglyoxal Metabolism: 4, 8
- Glyoxylate and dicarboxylate metabolism: 4, 4
- Glyoxylate Metabolism: 4, 3
- Fatty acid synthesis: 4, 1
- Iron uptake and metabolism: 4, 1
- Xylan Metabolism: 4, 2
- Anaplerotic Reactions: 4, 5
- Central Metabolism: 3, 3
- Transport, ABC system: 3, 5
- Lysine metabolism: 3, 4
- Pentose and glucuronate interconversions: 3, 2
- Amino acid metabolism: Valine, Leucine and Isoleucine biosynthesis: 3, 3
- Lysine biosynthesis: 3, 2
- Nucleotides: 3, 1
- Purine metabolism (De novo): 3, 4
- Nicotinate and nicotinamide metabolism: 3, 2
- Aromatic Compound degradation: 3, 0
- Transport of unknown mechanism: 3, 0
- Alternate Carbon and Nitrogen source, Amines and Polyamines Metabolism: 3, 0
- Fatty Acid Degradation: 3, 7
- PEP-dependent transporter: 3, 2
- Galactose metabolism: 3, 2
- Nitrogen metabolism: 3, 3
- Murein Biosynthesis: 3, 4
- Valine, leucine and isoleucine degradation: 3, 2
- Cell Wall/Membrane/Envelope Metabolism: 3, 2
- Selenoamino acid metabolism: 2, 2
- Thiamine metabolism: 2, 2
- Stickland Reaction: 2, 2
- Glycerolipid metabolism: 2, 6
- Phenylalanine, tyrosine and tryptophan biosynthesis: 2, 2
- One carbon pool by folate: 2, 1
- NAD Metabolism: 2, 2
- Energy Production and Conversion: 2, 1
- Transport, solvent extrusion: 2, 2
- Cholesterol metabolism: 2, 2
- Glucan Metabolism: 2, 2
- Terpenoid backbone biosynthesis: 2, 1
- Sulfur metabolism: 2, 0
- Channel-type facilitator: 2, 2
- Biomass and maintenance functions: 2, 1
- Tryptophan metabolism: 2, 4
- TCA cycle: 2, 3
- Gluconeogenesis: 2, 1
- Phosphonate and phosphate metabolism: 2, 1
- Inorganic polyphosphates metabolism: 2, 1
- Aminosugar metabolism: 2, 2
- 1 2 Propanediol Catabolism: 1, 0
- Pantothenate and CoA biosynthesis: 1, 0
- Urea cycle and metabolism of amino groups: 1, 1
- Aromatic Acid Breakdown: 1, 1
- PHB byosynthesis: 1, 1
- Aminosugars metabolism: 1, 1
- Riboflavin metabolism: 1, 1
- Alternate Carbon, Butanediol Metabolism: 1, 1
- Pyruvate Met: 1, 1
- aminophosphonate metabolism: 1, 0
- Coenzymes and prosthetic groups: 1, 1
- Amino acid metabolism: Cysteine and Methionine metabolism: 1, 1
- IMP Biosynthesis: 1, 2
- beta-Alanine metabolism: 1, 1
- Cofactor and Prosthetic Group Biosynthesis, Pantothenate and CoA Biosynthesis: 1, 1
- Cell Envelope Biosynthesis, Cellulose Metabolism: 1, 1
- Other Amino Acid Metabolism: 1, 2
- Other function: 1, 1
- Membrane bioenergetics: 1, 1
- Alternate Carbon and Nitrogen source, Ectoine Metabolism: 1, 1
- Alternate Carbon, Ascorbate and Aldarate Metabolism: 1, 1
- Pyrimidine catabolism: 1, 2
- Methionine Salvage: 1, 0
- Lysine degradation: 1, 0
- Glutathione metabolism: 1, 1
- Phenylacetyl-CoA pathway: 1, 1
- Sulfite metabolism: 1, 0
- Citrate cycle (TCA cycle): 1, 1
- Lipids: 1, 1
- Fatty acid elongation: 1, 1
- L-alpha-aminoadipic acid (L-AAA) biosynthesis: 1, 0
- Laminarine Metabolism: 1, 2
- Alternate Carbon: 1, 1
- Cysteine and methionine metabolism: 1, 0
- Other: 1, 0
- Nitrite metabolism: 1, 1
- ORN transport: 1, 1
- Aromatic Compounds Degradation, Phenylacetyl CoA Catabolom: 1, 0
- Pyruvate metabolism/TCA Reactions: 1, 1
- Calvin cycle/Pentose phosphate pathway: 1, 1
- Propanoate metabolism: 1, 2
- Translation: 1, 2
- Vitamin B6 metabolism: 1, 1
- Raffinose Metabolism: 1, 1
- Alternate Carbon source: 1, 1
- Oxidoreduction of electron transfer metabolites: 1, 1
- Phosphate and sulfur: 1, 0
- Thiamin Biosynthesis: 1, 1
- Peptidoglycan Metabolism: 1, 1

Biomass reaction Biomass reaction: 0.000223 10-Formyltetrahydrofolate + 0.513689 L-Alanine + 0.000223 S-Adenosyl-L-methionine + 0.295792 L-Arginine + 0.241055 L-Asparagine + 0.241055 L-Aspartate + 54.1248 ATP + 0.005205 Calcium + 0.005205 Chloride + 0.000576 Coenzyme A + 0.0001 Co2+ + 0.133508 CTP + 0.000709 Copper + 0.09158 L-Cysteine + 0.026166 DATP + 0.027017 DCTP + 0.027017 DGTP + 0.026166 DTTP + 0.000223 Flavin adenine dinucleotide oxidized + 0.006715 Fe2+ + 0.007808 Iron (Fe3+) + 0.26316 L-Glutamine + 0.26316 L-Glutamate + 0.612638 Glycine + 0.215096 GTP + 48.6015 H2O + 0.094738 L-Histidine + 0.290529 L-Isoleucine + 0.195193 Potassium + 0.450531 L-Leucine + 0.343161 L-Lysine + 0.153686 L-Methionine + 0.008675 Magnesium + 0.000223 5,10-Methylenetetrahydrofolate + 0.000691 Manganese + 0.0001 Menaquinol 8 + 0.001831 Nicotinamide adenine dinucleotide + 0.000447 Nicotinamide adenine dinucleotide phosphate + 0.185265 L-Phenylalanine + 0.221055 L-Proline + 0.000223 Pyridoxal 5'-phosphate + 0.000223 Riboflavin C17H20N4O6 + 0.215792 L-Serine + 0.004338 Sulfate + 0.000223 5,6,7,8-Tetrahydrofolate + 0.000223 Thiamine diphosphate + 0.253687 L-Threonine + 0.056843 L-Tryptophan + 0.137896 L-Tyrosine + 0.1 Undecaprenyl-diphospho-N-acetylmuramoyl-(N-acetylglucosamine)-L-ala-D-glu-meso-2,6-diaminopimeloyl-D-ala-D-ala + 0.144104 UTP + 0.423162 L-Valine + 0.000341 Zinc => 53.95 ADP + 53.95 H+ + 53.9457 Phosphate + 0.773903 Diphosphate